De Novo Triacylglycerol Biosynthesis TG(16:0/18:4(6Z,9Z,12Z,15Z)/22:0) (SMP0095990, PW097013)

Organism: Drosophila melanogaster
Category: Metabolic

Reactions
1. NADH + Dihydroxyacetone phosphate + Hydrogen Ion => NAD + Glycerol 3-phosphate; enzyme: Glycerol-3-phosphate dehydrogenase [NAD(+)], cytoplasmic (Gpdh)
2. Palmityl-CoA + Glycerol 3-phosphate => Coenzyme A + LPA(16:0/0:0); enzyme: BcDNA.GH07066 (mino)
3. Transport: LPA(16:0/0:0) [Mitochondrial Outer Membrane] => LPA(16:0/0:0) [Endoplasmic Reticulum Membrane]
4. LPA(16:0/0:0) + Stearidonoyl-CoA => Coenzyme A + PA(16:0/18:4(6Z,9Z,12Z,15Z)); enzyme: 1-acyl-sn-glycerol-3-phosphate acyltransferase (Agpat1)
5. PA(16:0/18:4(6Z,9Z,12Z,15Z)) + Water => DG(16:0/18:4(6Z,9Z,12Z,15Z)/0:0) + Phosphate; enzyme: Phosphatidate phosphatase (wun)
6. DG(16:0/18:4(6Z,9Z,12Z,15Z)/0:0) + Docosanoyl-CoA => Coenzyme A + TG(16:0/18:4(6Z,9Z,12Z,15Z)/22:0); enzyme: O-acyltransferase (CG8112)

Linked pathways
Glycolysis via Dihydroxyacetone phosphate

Proteins
Putative phosphatidate phosphatase (wun, Q9V576); BcDNA.GH07066 (mino, Q9Y137); O-acyltransferase (CG8112, Q8MYW9); 1-acyl-sn-glycerol-3-phosphate acyltransferase (Agpat1, Q9VYJ4); Glycerol-3-phosphate dehydrogenase [NAD(+)], cytoplasmic (Gpdh, Q9VML0)

Metabolites
Coenzyme A; DG(16:0/18:4(6Z,9Z,12Z,15Z)/0:0); Dihydroxyacetone phosphate; Docosanoyl-CoA; Glycerol 3-phosphate; Hydrogen Ion; LPA(16:0/0:0); NAD; NADH; PA(16:0/18:4(6Z,9Z,12Z,15Z)); Palmityl-CoA; Phosphate; Stearidonoyl-CoA; TG(16:0/18:4(6Z,9Z,12Z,15Z)/22:0); Water

Summary
A triglyceride (TG, triacylglycerol, TAG, or triacylglyceride) is an ester derived from glycerol and three fatty acids. Triglycerides are the main constituents of body fat in humans and other animals, as well as vegetable fat (Wikipedia). De novo biosynthesis of triglycerides is also known as the phosphatidic acid pathway. All membrane-localized enzymes are coloured dark green in the image. First, dihydroxyacetone phosphate (or glycerone phosphate) from glycolysis is used by the cytoplasmic enzyme glycerol-3-phosphate dehydrogenase [NAD(+)] to synthesize sn-glycerol 3-phosphate. Second, the mitochondrial outer membrane enzyme glycerol-3-phosphate acyltransferase esterifies an acyl-group to the sn-1 position of sn-glycerol 3-phosphate to form 1-acyl-sn-glycerol 3-phosphate (lysophosphatidic acid or LPA). The next three steps are localized to the endoplasmic reticulum membrane. The enzyme 1-acyl-sn-glycerol-3-phosphate acyltransferase converts LPA into phosphatidic acid (1,2-diacyl-sn-glycerol 3-phosphate) by esterifying an acyl-group to the sn-2 position of the glycerol backbone. Next, phosphatidate phosphatase catalyzes the conversion of phosphatidic acid into diacylglycerol. Last, the enzyme diacylglycerol O-acyltransferase synthesizes triacylglycerol from diacylglycerol and a fatty acyl-CoA.

References
PMID 8944226, PMID 21676256